A KEGG organism pathway
Organism: Campylobacter devanensis (Prokaryotes > Bacteria > Campylobacterota > Campylobacter)
Genes are placed on KEGG's reference pathway by orthology. The organism may not use every step.

Reaction sequence 1:
1) Nitrate => Nitrite. Nitrite + Acceptor + H2O <=> Nitrate + Reduced acceptor (R00798, EC 1.7.99.-). Catalysed by nitrate reductase (cytochrome): napA (CIGN_0700); nitrate reductase (cytochrome), electron transfer subunit: napB (CIGN_0703). Alternatively: 2 Ferrocytochrome + Nitrate <=> 2 Ferricytochrome + Nitrite + H2O (R03071, EC 1.9.6.1). Catalysed by nitrate reductase (cytochrome): napA.
2) Nitrite => Ammonia. Ammonia + 2 H2O + 6 Ferricytochrome c <=> Nitrite + 6 Ferrocytochrome c + 6 H+ (R05712, EC 1.7.2.2). Catalysed by nitrite reductase (cytochrome c-552): nrfA (CIGN_0183); cytochrome c nitrite reductase small subunit: nrfH (CIGN_0182).

Further reactions:
  Nitrous oxide => Nitrogen. Nitrogen + 2 Ferricytochrome c + H2O <=> Nitrous oxide + 2 Ferrocytochrome c + 2 H+ (R02804, EC 1.7.2.4). Catalysed by nitrous-oxide reductase: nosZ (CIGN_1321).

The pathway described above: Nitrogen cycle - Campylobacter devanensis
KEGG pathway cdev01310
Class: Pathway map

Modules complete in this genome:
  Dissimilatory nitrate reduction, nitrate => ammonia (M00530)
